One subsystem of Model Exported from COBRA Toolbox (hongzhonglu/yeast_GEM_multi_omics_analysis), a genome-scale metabolic model of Saccharomyces cerevisiae S288C: 7 reactions and 3 genes.

reaction | equation | compartment | EC | gene rule | PMID
catalase | 2 hydrogen peroxide => 2 H2O + oxygen | cytoplasm | - | CTT1 | -
formate dehydrogenase | formate + NAD => CO2 + NADH | cytoplasm | - | FDH1 | -
oxalate:CoA ligase (AMP-forming) | ATP + CoA + Oxalate <=> AMP + diphosphate + Oxalyl-CoA | cytoplasm | - | PCS60 | -
2-phosphoglycolate phosphohydrolase | H2O + 2-phosphoglycolate => phosphate + glycolate | cytoplasm | - | - | -
3-oxalomalate glyoxylate-lyase (oxaloacetate-forming) | 3-oxalomalate(3-) <=> glyoxylate + oxaloacetate | cytoplasm | - | - | -
seed:rxn00681 | CoA + H+ + 2-hydroxyglutarate <=> glyoxylate + H2O + propionyl-CoA | cytoplasm | - | - | -
malate/beta-methylmalate synthase | glyoxylate + H2O + propionyl-CoA => CoA + H+ + (2R,3S)-3-methylmalate | cytoplasm | - | - | -

Genes: CTT1, FDH1, PCS60

Subsystem: Glyoxylate and dicarboxylate metabolism